A KEGG organism pathway
Organism: Leclercia sp. J807 (Prokaryotes > Bacteria > Enterobacteria > Leclercia)
The steps and any description are KEGG's general ones. This genome's genes are matched to them by orthology.

[Reactions]
Methylphosphonate => alpha-D-Ribose 1-methylphosphonate 5-triphosphate. ATP + Methylphosphonate <=> alpha-D-Ribose 1-methylphosphonate 5-triphosphate + Adenine (R10185, EC 2.7.8.37). Catalysed by alpha-D-ribose 1-methylphosphonate 5-triphosphate synthase subunit PhnL: phnL (GNG26_01460); alpha-D-ribose 1-methylphosphonate 5-triphosphate synthase subunit PhnI: GNG26_01475; alpha-D-ribose 1-methylphosphonate 5-triphosphate synthase subunit PhnH: phnH (GNG26_01480); alpha-D-ribose 1-methylphosphonate 5-triphosphate synthase subunit PhnG: phnG (GNG26_01485).
alpha-D-Ribose 1-methylphosphonate 5-triphosphate => alpha-D-Ribose 1-methylphosphonate 5-phosphate. alpha-D-Ribose 1-methylphosphonate 5-triphosphate + H2O <=> alpha-D-Ribose 1-methylphosphonate 5-phosphate + Diphosphate (R10186, EC 3.6.1.63). Catalysed by alpha-D-ribose 1-methylphosphonate 5-triphosphate diphosphatase: phnM (GNG26_01455).
alpha-D-Ribose 1-methylphosphonate 5-phosphate => Methane + alpha-D-Ribose 1,2-cyclic phosphate 5-phosphate. alpha-D-Ribose 1-methylphosphonate 5-phosphate + S-Adenosyl-L-methionine + Reduced acceptor <=> alpha-D-Ribose 1,2-cyclic phosphate 5-phosphate + Methane + L-Methionine + 5'-Deoxyadenosine + Acceptor (R10204, EC 4.7.1.1). Catalysed by alpha-D-ribose 1-methylphosphonate 5-phosphate C-P lyase: phnJ (GNG26_01470).
alpha-D-Ribose 1,2-cyclic phosphate 5-phosphate => D-Ribose 1,5-bisphosphate. alpha-D-Ribose 1,2-cyclic phosphate 5-phosphate + H2O <=> D-Ribose 1,5-bisphosphate (R10205, EC 3.1.4.55). Catalysed by phosphoribosyl 1,2-cyclic phosphate phosphodiesterase: phnP (GNG26_01440).
2-Aminoethylphosphonate => 2-Acetamidoethylphosphonate. Acetyl-CoA + 2-Aminoethylphosphonate <=> 2-Acetamidoethylphosphonate + CoA (R11479, EC 2.3.1.280). Catalysed by (aminoalkyl)phosphonate N-acetyltransferase / [protein]-L-lysine N-acetyltransferase: phnO (GNG26_01445).

Name of this pathway: Phosphonate and phosphinate metabolism - Leclercia sp. J807
KEGG pathway lea00440
Class: Metabolism > Metabolism of other amino acids
